Cardiolipin Biosynthesis CL(i-13:0/i-17:0/a-15:0/i-15:0) (SMP0058551, PW059476)

Organism: Homo sapiens
Category: Disease

Summary:
Cardiolipin (CL) is an important component of the inner mitochondrial membrane where it constitutes about 20% of the total lipid composition. It is essential for the optimal function of numerous enzymes that are involved in mitochondrial energy metabolism. (Wikipedia) Cardiolipin biosynthesis occurs mainly in the mitochondria, but there also exists an alternative synthesis route for CDP-diacylglycerol that takes place in the endoplasmic reticulum. This second route may supplement this pathway. All membrane-localized enzymes are coloured dark green in the image. First, dihydroxyacetone phosphate (or glycerone phosphate) from glycolysis is used by the cytosolic enzyme glycerol-3-phosphate dehydrogenase [NAD(+)] to synthesize sn-glycerol 3-phosphate. Second, the mitochondrial outer membrane enzyme glycerol-3-phosphate acyltransferase esterifies an acyl-group to the sn-1 position of sn-glycerol 3-phosphate to form 1-acyl-sn-glycerol 3-phosphate (lysophosphatidic acid or LPA). Third, the enzyme 1-acyl-sn-glycerol-3-phosphate acyltransferase converts LPA into phosphatidic acid (PA or 1,2-diacyl-sn-glycerol 3-phosphate) by esterifying an acyl-group to the sn-2 position of the glycerol backbone. PA is then transferred to the inner mitochondrial membrane to continue cardiolipin synthesis. Fourth, magnesium-dependent phosphatidate cytidylyltransferase catalyzes the conversion of PA into CDP-diacylglycerol. Fifth, CDP-diacylglycerol--glycerol-3-phosphate 3-phosphatidyltransferase synthesizes phosphatidylglycerophosphate (PGP). Sixth, phosphatidylglycerophosphatase and protein-tyrosine phosphatase dephosphorylates PGP to form phosphatidylglycerol (PG). Last, cardiolipin synthase catalyzes the synthesis of cardiolipin by transferring a phosphatidyl group from a second CDP-diacylglycerol to PG. It requires a divalent metal cation cofactor. Newly synthesized cardiolipins undergo remodeling, a process carried out by the enzyme tafazzin. A mutated tafazzin gene disrupts this post-synthetic remodeling and causes Barth syndrome (BTHS), an X-linked human disease (PMID: 16973164). BTHS patients seem to lack acyl specificity and consequently, many potential cardiolipin species can exist (PMID: 16226238).

Reactions:
1. NADH + Dihydroxyacetone phosphate + Hydrogen Ion => NAD + Glycerol 3-phosphate; enzyme: Glycerol-3-phosphate dehydrogenase [NAD(+)], cytoplasmic (GPD1)
2. Isotridecanoyl-CoA + Glycerol 3-phosphate => Coenzyme A + LPA(i-13:0/0:0); enzyme: Glycerol-3-phosphate acyltransferase 1, mitochondrial (GPAM)
3. LPA(i-13:0/0:0) + Isoheptadecanoyl-CoA => Coenzyme A + PA(i-13:0/i-17:0); enzyme: 1-acyl-sn-glycerol-3-phosphate acyltransferase epsilon (AGPAT5)
4. Cytidine triphosphate + PA(i-13:0/i-17:0) => CDP-DG(i-13:0/i-17:0) + Pyrophosphate; enzyme: Phosphatidate cytidylyltransferase 2 (CDS2); EC 2.7.7.41
5. CDP-DG(i-13:0/i-17:0) + Glycerol 3-phosphate => Cytidine monophosphate + PGP(i-13:0/i-17:0); enzyme: CDP-diacylglycerol--glycerol-3-phosphate 3-phosphatidyltransferase, mitochondrial (PGS1); EC 2.7.8.5
6. Water + PGP(i-13:0/i-17:0) => PG(i-13:0/i-17:0) + Phosphate; enzyme: Phosphatidylglycerophosphatase and protein-tyrosine phosphatase 1 (PTPMT1)
7. PG(i-13:0/i-17:0) + CDP-DG(a-15:0/i-15:0) => Cytidine monophosphate + CL(i-13:0/i-17:0/a-15:0/i-15:0); enzyme: Cardiolipin synthase (CRLS1)

Linked pathways:
Glycolysis via Dihydroxyacetone phosphate

Proteins:
Phosphatidate cytidylyltransferase 2 (CDS2, O95674); Cardiolipin synthase (CRLS1, Q9UJA2); CDP-diacylglycerol--glycerol-3-phosphate 3-phosphatidyltransferase, mitochondrial (PGS1, Q32NB8); Glycerol-3-phosphate acyltransferase 1, mitochondrial (GPAM, Q9HCL2); Glycerol-3-phosphate dehydrogenase [NAD(+)], cytoplasmic (GPD1, P21695); Phosphatidylglycerophosphatase and protein-tyrosine phosphatase 1 (PTPMT1, Q8WUK0); 1-acyl-sn-glycerol-3-phosphate acyltransferase epsilon (AGPAT5, Q9NUQ2)

Metabolites:
CDP-DG(a-15:0/i-15:0); CDP-DG(i-13:0/i-17:0); CL(i-13:0/i-17:0/a-15:0/i-15:0); Coenzyme A; Cytidine monophosphate; Cytidine triphosphate; Dihydroxyacetone phosphate; Glycerol 3-phosphate; Hydrogen Ion; Isoheptadecanoyl-CoA; Isotridecanoyl-CoA; LPA(i-13:0/0:0); NAD; NADH; PA(i-13:0/i-17:0); PG(i-13:0/i-17:0); PGP(i-13:0/i-17:0); Phosphate; Pyrophosphate; Water

References:
PMID 16678169, PMID 21173190, PMID 22409430, PMID 18238778, PMID 16460752, PMID 24549054, PMID 7772607, PMID 14702039, PMID 17974005